Genome-scale model of Yarrowia lipolytica W29 (yhong075-sketch/iyali26_gem): Glyoxylate and dicarboxylate metabolism
Organism: Yarrowia lipolytica
14 reactions and 18 genes.

- 2 hydrogen peroxide → 2 H2O + oxygen in the cytoplasm. catalase (EC 1.11.1.6), encoded by COBRAProtein227 or YALI1_E41251g or YALI1_F38629g. Rhea 20309, 20310; KEGG R00009; MetaNetX MNXR96455.
- 2 hydrogen peroxide → oxygen + 2 H2O in the peroxisome. catalase (EC 1.11.1.6), encoded by COBRAProtein227 or YALI1_E41251g or YALI1_F38629g. Rhea 20309, 20310; KEGG R00009; MetaNetX MNXR96455.
- H2O + cis-aconitate ⇌ isocitrate in the mitochondria. cis-aconitate(3-) to isocitrate (EC 4.2.1.3, 4.2.1.-), encoded by YALI1_D11984g or YALI1_E17935g. MetaNetX MNXR173260.
- NAD + THF + L-glycine → NADH + CO2 + 5,10-methylenetetrahydrofolate + ammonium in the mitochondria. glycine cleavage system (EC 1.8.1.4, 2.1.2.10), encoded by COBRAProtein387 and YALI1_F04082g and YALI1_D26360g and COBRAProtein385. MetaNetX MNXR157852.
- isocitrate → glyoxylate + succinate in the cytoplasm. isocitrate lyase (EC 4.1.3.1, 4.1.3.30), encoded by COBRAProtein452 or COBRAProtein453. KEGG R00479; MetaNetX MNXR191123.
- H2O + acetyl-CoA + glyoxylate → CoA + (S)-malate in the cytoplasm. malate synthase (EC 2.3.3.9), encoded by YALI1_D24249g or YALI1_E18927g. Rhea 18181, 18182; KEGG R00472; MetaNetX MNXR188337.
- NAD + (S)-malate ⇌ NADH + oxaloacetate in the cytoplasm. malate dehydrogenase, cytoplasmic (EC 1.1.1.37), encoded by COBRAProtein481.
- NAD + (S)-malate ⇌ NADH + oxaloacetate in the mitochondria. malate dehydrogenase (EC 1.1.1.37), encoded by YALI1_D20676g or COBRAProtein481. Rhea 21432, 21433; KEGG R00342; MetaNetX MNXR101439.
- H2O + acetyl-CoA + oxaloacetate → CoA + citrate in the mitochondria. citrate synthase (EC 2.3.3.1, 2.3.3.16, 2.3.3.5), encoded by COBRAProtein34 or COBRAProtein35. MetaNetX MNXR179313.
- oxygen + Glycolate + H+_p+1 → glyoxylate + hydrogen peroxide in the cytoplasm. Glycolate:oxygen 2-oxidoreductase (EC 1.1.3.15), encoded by COBRAProtein1028. Rhea 25311, 25312; KEGG R00475; MetaNetX MNXR100338.
- oxygen + Glycolate → glyoxylate + Hydrogen peroxide in the peroxisome. Glycolate:oxygen 2-oxidoreductase (EC 1.1.3.15), encoded by COBRAProtein1028. MetaNetX MNXR180399.
- acetyl-CoA + H2O + glyoxylate → CoA + (S)-malate in the peroxisome. malate synthase (EC 2.3.3.9), encoded by YALI1_D24249g or YALI1_E18927g. Rhea 18181, 18182; KEGG R00472; MetaNetX MNXR188337.
- NAD + (S)-malate ⇌ NADH + oxaloacetate in the peroxisome. malate dehydrogenase, peroxisomal (EC 1.1.1.37), encoded by YALI1_D20676g or COBRAProtein481. Rhea 21432, 21433; KEGG R00342; MetaNetX MNXR101439.
- acetyl-CoA + oxaloacetate + H2O → CoA + citrate in the peroxisome. citrate synthase, peroxisomal (EC 2.3.3.1, 2.3.3.16, 2.3.3.5), encoded by COBRAProtein34 or COBRAProtein35. Rhea 16845, 16846; KEGG R00351; MetaNetX MNXR190844.

Genes: COBRAProtein227, YALI1_E41251g, YALI1_F38629g, YALI1_D11984g, YALI1_E17935g, COBRAProtein34, COBRAProtein35, COBRAProtein387, YALI1_F04082g, YALI1_D26360g, COBRAProtein385, COBRAProtein452, COBRAProtein453, YALI1_D20676g, COBRAProtein481, YALI1_D24249g, YALI1_E18927g, COBRAProtein1028